S99_minglc_871_04-11-2021 (andreas-wagner-uzh/community-assembly-2022): Pentose and glucuronate interconversions
Organism: an organism or community that the file does not name
8 reactions.
The model file names no subsystems; reactions are grouped by the subsystem or pathway that their identifiers have in BiGG, VMH, KEGG or MetaCyc, so a group may be only a fragment of its pathway.

1. D-xylose:NADP+ 1-oxidoreductase (R01430)
   NADP + xyl-D <=> NADPH + H+ + D-Xylonolactone  (cytosol)

2. D-Xylonolactone lactonohydrolase (R02427)
   H2O + D-Xylonolactone <=> D-Xylonate  (cytosol)

3. D-arabinitol:NADP+ oxidoreductase (R07144)
   NADP + D-Lyxitol <=> NADPH + H+ + D-Ribulose  (cytosol)

4. Xylitol:NADP+ 4-oxidoreductase (L-xylulose-forming) (R01904)
   NADP + Xylitol <=> NADPH + H+ + xylu-L  (cytosol)

5. L-Gulonate:NADP+ 6-oxidoreductase (R01481)
   NADP + Gulonate <=> NADPH + H+ + glcur  (cytosol)

6. D-arabinitol:NAD 4-oxidoreductase (R05604)
   NAD + D-Lyxitol <=> NADH + H+ + xylu-D  (cytosol)

7. 2-Dehydro-3-deoxy-D-pentanoate glycoaldehyde-lyase (R01782)
   2-Dehydro-3-deoxy-L-pentonate <=> Pyruvate + gcald  (cytosol)

8. 2,5-dioxopentanoate:NADP+ 5-oxidoreductase (R00264)
   H2O + NADP + 2,5-Dioxopentanoate <=> NADPH + 2-Oxoglutarate + H+  (cytosol)